Folate biosynthesis in Campylobacter concisus
Subsystem of 199.901 (emmamglass/PATHGENN), a genome-scale metabolic model of Campylobacter concisus. It holds 14 reactions and 14 genes.
The model file names no subsystems; reactions are grouped by the subsystem or pathway that their identifiers have in BiGG, VMH, KEGG or MetaCyc, so a group may be only a fragment of its pathway.
The model names genes by KEGG entries, such as cco:CCC13826_1438. These are probably homologs, not this organism's own genes.

reaction | equation | compartment | EC | gene rule | PMID
rxn00302_c: Gtp 8,9-Hydrolase | H2O + GTP → Formamidopyrimidine nucleoside triphosphate + H+ | cytosol | 3.5.4.16 | cco:CCC13826_1438 or wsu:WS2117 or cco:CCC13826_1778 | -
rxn03419_c: Formamidopyrimidine Nucleoside Triphosphate Amidohydrolase | H2O + Formamidopyrimidine nucleoside triphosphate ⇌ 2,5-Diaminopyrimidine nucleoside triphosphate + Formate + H+ | cytosol | 3.5.4.16 | cco:CCC13826_1438 or wsu:WS2117 or cco:CCC13826_1778 | -
rxn03421_c: 2,5-Diaminopyrimidine Nucleoside Triphosphate Mutase | 2,5-Diaminopyrimidine nucleoside triphosphate ⇌ 2,5-Diamino-6-(5'-triphosphoryl-3',4'-trihydroxy-2'-oxopentyl)- amino-4-oxopyrimidine | cytosol | 3.5.4.16 | cco:CCC13826_1438 or wsu:WS2117 or cco:CCC13826_1778 | -
rxn03174_c: 2-Amino-4-Hydroxy-6-(Erythro-1,2,3-Trihydroxypropyl) Dihydropteridine Triphosphate Hydrolase | 2,5-Diamino-6-(5'-triphosphoryl-3',4'-trihydroxy-2'-oxopentyl)- amino-4-oxopyrimidine → 7,8-Dihydroneopterin 3'-triphosphate + H2O | cytosol | 3.5.4.16 | cco:CCC13826_1438 or wsu:WS2117 or cco:CCC13826_1778 | -
rxn02986_c: 2-Amino-4-Hydroxy-6-(Erythro-1,2,3-Trihydroxypropyl) Dihydropteridine Triphosphate Lyase | 7,8-Dihydroneopterin 3'-triphosphate ⇌ Triphosphate + 6-Pyruvoyltetrahydropterin | cytosol | 4.2.3.12 | cco:CCC13826_1154 | -
rxn16806_c: 7,8-Dihydroneopterin 3'-Triphosphate Acetaldehyde-Lyase (6-Carboxy-5,6,7,8-Tetrahydropterin And Triphosphate-Forming) | H2O + 7,8-Dihydroneopterin 3'-triphosphate ⇌ 2-amino-4-oxo-3,4,5,6,7,8-hexahydropteridine-6-carboxylate + H+ + Acetaldehyde + Triphosphate | cytosol | 4.1.2.50 | cco:CCC13826_1154 | -
rxn03167_c: 2-Amino-4-Hydroxy-6-(Erythro-1,2,3-Trihydroxypropyl) Dihydropteridine Triphosphate Phosphohydrolase (Alkaline Optimum) | 3 H2O + 7,8-Dihydroneopterin 3'-triphosphate → 3 Phosphate + 2 H+ + Dihydroneopterin | cytosol | 3.1.3.1 | llm:llmg_1854 | -
rxn30368_c: Dihydroneopterin Aldolase | Dihydroneopterin ⇌ Glycolaldehyde + 6-hydroxymethyl dihydropterin | cytosol | 4.1.2.25 | cco:CCC13826_0981 | -
rxn30369_c: 2-Amino-4-hydroxy-6-hydroxymethyl-7,8-dihydropteridine:4- | 6-hydroxymethyl dihydropterin + ABEE ⇌ H2O + Dihydropteroate | cytosol | 2.5.1.15 | cco:CCC13826_2021 | -
rxn19488_c: 7,8-dihydrofolate synthetase | ATP + L-Glutamate + Dihydropteroate → Dihydrofolate + ADP + Phosphate + H+ | cytosol | 6.3.2.12, 6.3.2.17 | cco:CCC13826_0077 | -
rxn30396_c: 2-amino-4-hydroxy-6-hydroxymethyldihydropteridine diphosphokinase | ATP + 6-hydroxymethyl dihydropterin ⇌ AMP + 2 H+ + 2-Amino-4-hydroxy-6-hydroxymethyl-7-8-dihydropteridinediphosphate | cytosol | 2.7.6.3 | cco:CCC13826_0368 | -
rxn30380_c: (2-amino-4-hydroxy-7,8-dihydropteridin-6-yl)methyl-diphosphate:4-aminobenzoate 2-amino-4-hydroxydihydropteridine-6-methenyltransferase | ABEE + 2-Amino-4-hydroxy-6-hydroxymethyl-7-8-dihydropteridinediphosphate → Dihydropteroate + PPi | cytosol | 2.5.1.15 | cco:CCC13826_2021 | -
rxn24829_c: Molybdenum Cofactor Biosynthesis Protein 1 | H2O + GTP → 8-amino-2,12,12-trihydroxy-4,4a,5a,6,9,10,11,11a,12,12a-decahydro-[1,3,2]dioxaphosphinino[4',5':5,6]pyrano[3,2-g]pteridine 2-oxide + PPi + H+ | cytosol | 4.1.99.18 | cure:CUREO_1642 or kpf:IX53_07180 or cco:CCC13826_1156 or cpaf:C6V80_03215 | -
rxn16824_c: 7-carboxy-7-carbaguanine:ammonia ligase (ADP-forming) | 2-amino-4-oxo-4,7-dihydro-3H-pyrrolo[2,3-d]pyrimidine-5-carboxylate + ATP + NH3 → 7-Cyano-7-deazaguanine + H2O + ADP + Phosphate + H+ | cytosol | 6.3.4.20 | cco:CCC13826_1538 | -